SRR9206341.asm1 (Gibbons-Lab/2021_microbiome_course_data): genome-scale metabolic model of an organism or community that the file does not name
File SRR9206341.asm1.xml.gz in the GitHub repository Gibbons-Lab/2021_microbiome_course_data.
Description: This model was built with CarveMe version 1.5.1

The model has 2009 reactions, 1245 metabolites and 520 genes. Metabolites by compartment: cytosol 823, periplasm 218, extracellular space 204.
The model file names no subsystems; reactions are grouped by the subsystem or pathway that their identifiers have in BiGG, VMH, KEGG or MetaCyc, so a group may be only a fragment of its pathway.

Subsystems (reactions, genes):
- Exchange and demand reactions: 197, 0
- Transport, Inner Membrane: 159, 48
- Transport: 107, 55
- Nucleotide Salvage Pathway: 103, 45
- Glycerophospholipid metabolism: 94, 12
- Alternate Carbon Metabolism: 92, 75
- Cofactor and Prosthetic Group Biosynthesis: 91, 77
- PHAs Metabolism: 72, 3
- Transport, Outer Membrane Porin: 69, 2
- Inorganic Ion Transport and Metabolism: 50, 35
- Nucleotide Metabolism: 46, 18
- Cell Envelope Biosynthesis: 45, 28
- Transport, extracellular: 34, 20
- Amino Acid Metabolism: 30, 20
- Glycolysis / Gluconeogenesis: 29, 36
- Reactions with no subsystem: 28, 21
- Purine and Pyrimidine Biosynthesis: 28, 28
- Arginine and proline metabolism: 26, 21
- Transport, Outer Membrane: 23, 7
- Methionine Metabolism: 23, 12
- Oxidative Phosphorylation: 23, 26
- Histidine metabolism: 21, 15
- Pyruvate metabolism: 20, 24
- Valine, leucine, and isoleucine metabolism: 20, 15
- Tyrosine, Tryptophan, and Phenylalanine Metabolism: 18, 16
- Butanoate metabolism: 17, 12
- Murein Recycling: 17, 9
- Pyrimidine metabolism: 17, 5
- Folate Metabolism: 16, 15
- Transport, solvent extrusion: 16, 7
- Threonine and Lysine Metabolism: 16, 21
- Fatty Acid Metabolism: 16, 6
- Cofactor and Prosthetic Group Metabolism: 16, 19
- Cysteine Metabolism: 15, 15
- Glycine and Serine Metabolism: 14, 15
- Membrane Lipid Metabolism: 13, 9
- Amino acids and related molecules: 13, 12
- Citric Acid Cycle: 12, 12
- Pentose phosphate pathway: 12, 10
- Xenobiotic tolerance: 11, 3
- Nucleotides and nucleic acids: 10, 6
- ATP-driven transport: 10, 4
- Starch and sucrose metabolism: 10, 11
- Alanine and Aspartate Metabolism: 9, 10
- Murein Biosynthesis: 9, 5
- Central Metabolism: 8, 12
- Purine metabolism: 8, 5
- Polyprenyl Metabolism: 8, 4
- Glutamate metabolism: 8, 10
- Metabolite Repair: 8, 1
- Lysine biosynthesis: 7, 6
- Glycine, serine and threonine metabolism: 7, 9
- Fructose and mannose metabolism: 6, 4
- Folate biosynthesis: 6, 3
- NAD Metabolism: 6, 6
- Valine, leucine and isoleucine degradation: 6, 3
- Iron uptake and metabolism: 6, 4
- Lipid Metabolism: 6, 4
- Lipids: 5, 6
- Fatty Acid Degradation: 5, 6
- Nucleotides: 5, 2
- Nitrogen metabolism: 5, 4
- Methylglyoxal Metabolism: 5, 7
- Pyrimidine catabolism: 5, 2
- Fatty acid activation: 5, 5
- Carbohydrates and related molecules: 5, 4
- Anaplerotic Reactions: 5, 5
- Pentose and glucuronate interconversions: 4, 2
- Propanoate metabolism: 4, 2
- Selenoamino acid metabolism: 4, 3
- Transport, ABC system: 4, 5
- Alginate biosynthesis: 4, 2
- Aromatic Compound degradation: 4, 2
- Heavy Metal Tolerance: 4, 2
- Redox Metabolism: 4, 4
- Galactose metabolism: 4, 3
- Fatty acid synthesis: 4, 6
- Terpenoid backbone biosynthesis: 4, 3
- Xylan Metabolism: 4, 2
- Carbohydrate Metabolism: 3, 2
- Amino acid metabolism: Valine, Leucine and Isoleucine biosynthesis: 3, 2
- Riboflavin metabolism: 3, 4
- Energy Production and Conversion: 3, 3
- Purine metabolism (De novo): 3, 4
- Secondary transporters: 3, 3
- Alternate Carbon and Nitrogen source, D Amino acids Metabolism: 3, 1
- Glyoxylate and dicarboxylate metabolism: 3, 4
- One carbon pool by folate: 3, 5
- Stickland Reaction: 3, 2
- Channel-type facilitator: 3, 6
- Cell Wall/Membrane/Envelope Metabolism: 3, 3
- TCA cycle: 3, 5
- Alternate Carbon: 2, 1
- Pantothenate and CoA biosynthesis: 2, 2
- Transport of unknown mechanism: 2, 0
- beta-Alanine metabolism: 2, 3
- Sulfur metabolism: 2, 1
- Phenylalanine, tyrosine and tryptophan biosynthesis: 2, 2
- Nicotinate and nicotinamide metabolism: 2, 1
- ROS Detoxification: 2, 3
- Energy Metabolism: 2, 3
- Glucan Metabolism: 2, 2
- Mannan Metabolism: 2, 1
- Biomass and maintenance functions: 2, 2
- Gluconeogenesis: 2, 1
- Aminosugar metabolism: 2, 3
- Urea cycle and metabolism of amino groups: 1, 0
- PHB byosynthesis: 1, 1
- Aminosugars metabolism: 1, 0
- Alternate Carbon, Butanediol Metabolism: 1, 1
- Amino acid metabolism: Cysteine and Methionine metabolism: 1, 1
- IMP Biosynthesis: 1, 2
- Glycerolipid metabolism: 1, 3
- Ubiquinone Biosynthesis: 1, 1
- Cofactor and Prosthetic Group Biosynthesis, Pantothenate and CoA Biosynthesis: 1, 1
- Urea cycle/amino group metabolism: 1, 1
- Cell Envelope Biosynthesis, Cellulose Metabolism: 1, 1
- Other Amino Acid Metabolism: 1, 2
- Other function: 1, 1
- Membrane bioenergetics: 1, 2
- Cholesterol metabolism: 1, 3
- Putative Transporters: 1, 1
- Glyoxylate Metabolism: 1, 1
- Photorespiration/Glyoxylate Degredation: 1, 1
- Glutathione metabolism: 1, 2
- Teichoic acid biosynthesis: 1, 1
- Sulfite metabolism: 1, 0
- Citrate cycle (TCA cycle): 1, 1
- Fatty acid elongation: 1, 5
- Laminarine Metabolism: 1, 2
- Lysine metabolism: 1, 1
- Cofactor and Prosthetic Group Biosynthesis, Terpenoid backbone biosynthesis: 1, 1
- Inositol phosphate metabolism: 1, 0
- Cofactor biosynthesis: Folate biosynthesis: 1, 2
- Other: 1, 0
- NO3 transport: 1, 0
- Nitrite metabolism: 1, 1
- Ubiquinone and other terpenoid-quinone biosynthesis: 1, 0
- Vitamin B6 metabolism: 1, 0
- Aromatic Compounds Degradation, Phenylacetyl CoA Catabolom: 1, 0
- Vitamins and Cofactor Biosynthesis: 1, 1
- CoA Biosynthesis: 1, 1
- Translation: 1, 1
- PEP-dependent transporter: 1, 1
- Glycogen and sucrose metabolism: 1, 1
- Thiamine metabolism: 1, 0
- Tryptophan metabolism: 1, 2
- Peptidoglycan Metabolism: 1, 1

Biomass reaction Biomass reaction: 0.000223 10-Formyltetrahydrofolate + 0.513689 L-Alanine + 0.000223 S-Adenosyl-L-methionine + 0.295792 L-Arginine + 0.241055 L-Asparagine + 0.241055 L-Aspartate + 54.1248 ATP + 0.005205 Calcium + 0.005205 Chloride + 0.000576 Coenzyme A + 0.0001 Co2+ + 0.133508 CTP + 0.000709 Copper + 0.09158 L-Cysteine + 0.026166 DATP + 0.027017 DCTP + 0.027017 DGTP + 0.026166 DTTP + 0.000223 Flavin adenine dinucleotide oxidized + 0.006715 Fe2+ + 0.007808 Iron (Fe3+) + 0.26316 L-Glutamine + 0.26316 L-Glutamate + 0.612638 Glycine + 0.215096 GTP + 48.6015 H2O + 0.094738 L-Histidine + 0.290529 L-Isoleucine + 0.195193 Potassium + 0.450531 L-Leucine + 0.343161 L-Lysine + 0.153686 L-Methionine + 0.008675 Magnesium + 0.000223 5,10-Methylenetetrahydrofolate + 0.000691 Manganese + 0.0001 Menaquinol 8 + 0.001831 Nicotinamide adenine dinucleotide + 0.000447 Nicotinamide adenine dinucleotide phosphate + 0.185265 L-Phenylalanine + 0.221055 L-Proline + 0.000223 Pyridoxal 5'-phosphate + 0.000223 Riboflavin C17H20N4O6 + 0.215792 L-Serine + 0.004338 Sulfate + 0.000223 5,6,7,8-Tetrahydrofolate + 0.000223 Thiamine diphosphate + 0.253687 L-Threonine + 0.056843 L-Tryptophan + 0.137896 L-Tyrosine + 0.1 Undecaprenyl-diphospho-N-acetylmuramoyl-(N-acetylglucosamine)-L-ala-D-glu-meso-2,6-diaminopimeloyl-D-ala-D-ala + 0.144104 UTP + 0.423162 L-Valine + 0.000341 Zinc => 53.95 ADP + 53.95 H+ + 53.9457 Phosphate + 0.773903 Diphosphate